One subsystem of SRR9220222.asm1 (Gibbons-Lab/2021_microbiome_course_data), a genome-scale metabolic model of an organism or community that the file does not name: 23 reactions and 28 genes.
The model file names no subsystems; reactions are grouped by the subsystem or pathway that their identifiers have in BiGG, VMH, KEGG or MetaCyc, so a group may be only a fragment of its pathway.

reaction | equation | compartment | EC | gene rule | PMID
GABA transport via ABC system  periplasm | 4-Aminobutanoate [periplasm] + ATP [cytosol] + H2O [cytosol] -> 4-Aminobutanoate [cytosol] + ADP [cytosol] + H+ [cytosol] + Phosphate [cytosol] | several | - | k141_14_32 and k141_238_20 and k141_315_111 | -
L Alaninylglutamate  LalaLglu  transport via ABC system  periplasm | L-alanine-L-glutamate [periplasm] + ATP [cytosol] + H2O [cytosol] -> L-alanine-L-glutamate [cytosol] + ADP [cytosol] + H+ [cytosol] + Phosphate [cytosol] | several | - | k141_254_10 and k141_254_12 and k141_254_7 and k141_254_8 and k141_254_9 | -
L Alaninylhistidine  Ala His  transport via ABC system  periplasm | L alaninylhistidine [periplasm] + ATP [cytosol] + H2O [cytosol] -> ADP [cytosol] + L alaninylhistidine [cytosol] + H+ [cytosol] + Phosphate [cytosol] | several | - | k141_254_10 and k141_254_12 and k141_254_7 and k141_254_8 and k141_254_9 | -
L Alaninylleucine  Ala Leu  transport via ABC system  periplasm | L alaninylleucine [periplasm] + ATP [cytosol] + H2O [cytosol] -> ADP [cytosol] + L alaninylleucine [cytosol] + H+ [cytosol] + Phosphate [cytosol] | several | - | k141_254_10 and k141_254_12 and k141_254_7 and k141_254_8 and k141_254_9 | -
L Alaninylthreonine  Ala thr  transport via ABC system  periplasm | L alaninylthreonine [periplasm] + ATP [cytosol] + H2O [cytosol] -> ADP [cytosol] + L alaninylthreonine [cytosol] + H+ [cytosol] + Phosphate [cytosol] | several | - | k141_254_10 and k141_254_12 and k141_254_7 and k141_254_8 and k141_254_9 | -
L Alaninyltryptophan  Ala Trp  transport via ABC system  periplasm | L alaninyltryptophan [periplasm] + ATP [cytosol] + H2O [cytosol] -> ADP [cytosol] + L alaninyltryptophan [cytosol] + H+ [cytosol] + Phosphate [cytosol] | several | - | k141_254_10 and k141_254_12 and k141_254_7 and k141_254_8 and k141_254_9 | -
Carnosine transport via ABC system  periplasm | ATP [cytosol] + L-Carnosine [periplasm] + H2O [cytosol] -> ADP [cytosol] + L-Carnosine [cytosol] + H+ [cytosol] + Phosphate [cytosol] | several | - | k141_254_10 and k141_254_12 and k141_254_7 and k141_254_8 and k141_254_9 | -
D Ornithine transport via ABC system  periplasm | ATP [cytosol] + H2O [cytosol] + D-Ornithine [periplasm] -> ADP [cytosol] + H+ [cytosol] + D-Ornithine [cytosol] + Phosphate [cytosol] | several | - | k141_123_121 and k141_123_122 and k141_315_116 and k141_315_118 | -
D valine transport via ABC system  periplasm | ATP [cytosol] + H2O [cytosol] + D Valine [periplasm] -> ADP [cytosol] + H+ [cytosol] + Phosphate [cytosol] + D Valine [cytosol] | several | - | k141_226_113 and k141_226_114 and k141_226_115 and k141_226_116 and k141_226_119 | -
L Glycinylglutamine  Gly Gln  transport via ABC system  periplasm | ATP [cytosol] + L glycinylglutamine [periplasm] + H2O [cytosol] -> ADP [cytosol] + L glycinylglutamine [cytosol] + H+ [cytosol] + Phosphate [cytosol] | several | - | k141_254_10 and k141_254_12 and k141_254_7 and k141_254_8 and k141_254_9 | -
L Glycinylglutamate  Gly Glu  transport via ABC system  periplasm | ATP [cytosol] + L glycinylglutamate [periplasm] + H2O [cytosol] -> ADP [cytosol] + L glycinylglutamate [cytosol] + H+ [cytosol] + Phosphate [cytosol] | several | - | k141_254_10 and k141_254_12 and k141_254_7 and k141_254_8 and k141_254_9 | -
L Glycinilglycine  Gly Gly  transport via ABC system  periplasm | ATP [cytosol] + Glycylglycine [periplasm] + H2O [cytosol] -> ADP [cytosol] + Glycylglycine [cytosol] + H+ [cytosol] + Phosphate [cytosol] | several | - | k141_254_10 and k141_254_12 and k141_254_7 and k141_254_8 and k141_254_9 | -
L Glycinylmethionine  Gly Met  transport via ABC system  periplasm | ATP [cytosol] + L Glycinylmethionine [periplasm] + H2O [cytosol] -> ADP [cytosol] + L Glycinylmethionine [cytosol] + H+ [cytosol] + Phosphate [cytosol] | several | - | k141_254_10 and k141_254_12 and k141_254_7 and k141_254_8 and k141_254_9 | -
L Glycinilphenylalanin  Gly Phe  transport via ABC system  periplasm | ATP [cytosol] + Glycylphenylalanine [periplasm] + H2O [cytosol] -> ADP [cytosol] + Glycylphenylalanine [cytosol] + H+ [cytosol] + Phosphate [cytosol] | several | - | k141_254_10 and k141_254_12 and k141_254_7 and k141_254_8 and k141_254_9 | -
L Glycinylserine  Gly Ser  transport via ABC system  periplasm | ATP [cytosol] + L glycinylserine [periplasm] + H2O [cytosol] -> ADP [cytosol] + L glycinylserine [cytosol] + H+ [cytosol] + Phosphate [cytosol] | several | - | k141_254_10 and k141_254_12 and k141_254_7 and k141_254_8 and k141_254_9 | -
L Histidinylglycine  His Gly  transport via ABC system  periplasm | ATP [cytosol] + H2O [cytosol] + L histidinylglycine [periplasm] -> ADP [cytosol] + H+ [cytosol] + L histidinylglycine [cytosol] + Phosphate [cytosol] | several | - | k141_254_10 and k141_254_12 and k141_254_7 and k141_254_8 and k141_254_9 | -
L Histidinylhistidine  His His  transport via ABC system  periplasm | ATP [cytosol] + H2O [cytosol] + L histidinylhistidine [periplasm] -> ADP [cytosol] + H+ [cytosol] + L histidinylhistidine [cytosol] + Phosphate [cytosol] | several | - | k141_254_10 and k141_254_12 and k141_254_7 and k141_254_8 and k141_254_9 | -
L leucylleucine  leuleu  transport via ABC system  periplasm | ATP [cytosol] + H2O [cytosol] + Leucylleucine [periplasm] -> ADP [cytosol] + H+ [cytosol] + Leucylleucine [cytosol] + Phosphate [cytosol] | several | - | k141_254_10 and k141_254_12 and k141_254_7 and k141_254_8 and k141_254_9 | -
Phenylacetaldehyde transport via ABC system  periplasm | ATP [cytosol] + H2O [cytosol] + Phenylacetaldehyde [periplasm] -> ADP [cytosol] + H+ [cytosol] + Phenylacetaldehyde [cytosol] + Phosphate [cytosol] | several | - | k141_23_6 | -
Phenyl ethylamine transport via ABC system  periplasm | ATP [cytosol] + H2O [cytosol] + Phenethylamine [periplasm] -> ADP [cytosol] + H+ [cytosol] + Phenethylamine [cytosol] + Phosphate [cytosol] | several | - | k141_23_6 | -
Siroheme transport via ABC system  periplasm to cytosol | ATP [cytosol] + H2O [cytosol] + Siroheme [periplasm] -> ADP [cytosol] + H+ [cytosol] + Phosphate [cytosol] + Siroheme [cytosol] | several | - | k141_160_10 and k141_160_11 and k141_160_6 and k141_91_8 | -
Urea transport via ABC system (periplasm) | ATP [cytosol] + H2O [cytosol] + Urea [periplasm] -> ADP [cytosol] + H+ [cytosol] + Phosphate [cytosol] + Urea [cytosol] | several | - | k141_226_113 and k141_226_114 and k141_226_116 | -
Pentanesulfonate transport via ABC system  periplasm | ATP [cytosol] + H2O [cytosol] + Pentanesulfonate [periplasm] -> ADP [cytosol] + H+ [cytosol] + Pentanesulfonate [cytosol] + Phosphate [cytosol] | several | - | (k141_117_20 and k141_117_21 and k141_117_22) or (k141_23_25 and k141_23_26 and k141_23_28) | -

Genes: k141_14_32, k141_238_20, k141_315_111, k141_254_10, k141_254_12, k141_254_7, k141_254_8, k141_254_9, k141_123_121, k141_123_122, k141_315_116, k141_315_118, k141_226_113, k141_226_114, k141_226_115, k141_226_116, k141_226_119, k141_23_6, k141_160_10, k141_160_11, k141_160_6, k141_91_8, k141_117_20, k141_117_21, k141_117_22, k141_23_25, k141_23_26, k141_23_28

Subsystem: Transport, ABC system